sulfur assimilation in Arabidopsis thaliana
Subsystem of Arnold2014_fum2_Cold_Loopless (HAHerrmann/FluxSamplingCol0Fum2), a genome-scale metabolic model of Arabidopsis thaliana. It holds 4 reactions and 11 genes.

1. ATP sulfurylase (ATPSL_h), EC 2.7.7.4
   Sulfate + ATP => Adenosine 5-phosphosulfate + Diphosphate, Pyrophosphate  (chloroplast)
   Genes: 4*(APS1 or APS2 or APS3 or APS4) Closed in the default model.

2. APS reductase (APSR_h), EC 1.8.4.9
   Adenosine 5-phosphosulfate + 2 Glutathione => H+, proton + Sulfite + Glutathione disulfide + Adenosine 5-phosphate  (chloroplast)
   Genes: APR1 or APR2 or APR3 Closed in the default model.

3. GSSG reductase (GSSGR_h), EC 1.8.1.7
   H+, proton + NADPH + Glutathione disulfide => NADP+ + 2 Glutathione  (chloroplast)
   Genes: 2*(GR) Closed in the default model.

4. SO3 reductase (SO3R_h), EC 1.8.7.1
   7 H+, proton + 3 Reduced ferredoxin + Sulfite => Hydrogen sulfide + 3 H2O, water + 3 Oxidized ferredoxin  (chloroplast)
   Genes: SIR Closed in the default model.

Genes: 4*, APS1, APS2, APS3, APS4, APR1, APR2, APR3, 2*, GR, SIR